Fatty Acid Degradation in Haemophilus influenzae 2019
Subsystem of 1232659.5 (emmamglass/PATHGENN), a genome-scale metabolic model of Haemophilus influenzae 2019. It holds 3 reactions and 3 genes.
The model file names no subsystems; reactions are grouped by the subsystem or pathway that their identifiers have in BiGG, VMH, KEGG or MetaCyc, so a group may be only a fragment of its pathway.
Identifiers like hik:HifGL_000446 are KEGG genes, often of other species, which seem to stand in for this genome's matching genes.

- 2 Acetyl-CoA <-> Acetoacetyl-CoA + CoA in the cytosol. Acetyl-Coa C-Acyltransferase, Putative / 3-Ketoacyl-Coa Thiolase, Putative (EC 2.3.1.9), encoded by hik:HifGL_000446.
- 1-Alcohol + NAD <-> NADH + H+ + RCHO in the cytosol. primary_alcohol:NAD+ oxidoreductase (EC 1.1.1.1, 1.1.1.71), encoded by hiq:CGSHiGG_03525.
- Crotonyl-CoA + H2O <-> (S)-3-Hydroxybutyryl-CoA in the cytosol. Probable Enoyl-Coa Hydratase/Isomerase (EC 4.2.1.-, 4.2.1.17, 4.2.1.55), encoded by dex:HWD60_13890.

Genes: hik:HifGL_000446, hiq:CGSHiGG_03525, dex:HWD60_13890